Organism: Homo sapiens
Category: Metabolic

Description:
A triglyceride (TG, triacylglycerol, TAG, or triacylglyceride) is an ester derived from glycerol and three fatty acids. Triglycerides are the main constituents of body fat in humans and other animals, as well as vegetable fat. They are also present in the blood to enable the bidirectional transference of adipose fat and blood glucose from the liver, and are a major component of human skin oils. (Wikipedia) De novo biosynthesis of triglycerides is also known as the phosphatidic acid pathway, and it is mainly associated with the liver and adipose tissue. All membrane-localized enzymes are coloured dark green in the image. First, dihydroxyacetone phosphate (or glycerone phosphate) from glycolysis is used by the cytosolic enzyme glycerol-3-phosphate dehydrogenase [NAD(+)] to synthesize sn-glycerol 3-phosphate. Second, the mitochondrial outer membrane enzyme glycerol-3-phosphate acyltransferase esterifies an acyl-group to the sn-1 position of sn-glycerol 3-phosphate to form 1-acyl-sn-glycerol 3-phosphate (lysophosphatidic acid or LPA). The next three steps are localized to the endoplasmic reticulum membrane. The enzyme 1-acyl-sn-glycerol-3-phosphate acyltransferase converts LPA into phosphatidic acid (1,2-diacyl-sn-glycerol 3-phosphate) by esterifying an acyl-group to the sn-2 position of the glycerol backbone. Next, magnesium-dependent phosphatidate phosphatase catalyzes the conversion of phosphatidic acid into diacylglycerol. Last, the enzyme diacylglycerol O-acyltransferase synthesizes triacylglycerol from diacylglycerol and a fatty acyl-CoA.

Reactions and transport:
1. NADH + Dihydroxyacetone phosphate + Hydrogen Ion => NAD + Glycerol 3-phosphate; catalysed by Glycerol-3-phosphate dehydrogenase [NAD(+)], cytoplasmic (GPD1)
2. Eicosanoyl-CoA + Glycerol 3-phosphate => Coenzyme A + LPA(20:0/0:0); catalysed by Glycerol-3-phosphate acyltransferase 1, mitochondrial (GPAM)
3. LPA(20:0/0:0) + Isooctadecanoyl-CoA => Coenzyme A + PA(20:0/i-18:0); catalysed by 1-acyl-sn-glycerol-3-phosphate acyltransferase alpha (AGPAT1)
4. PA(20:0/i-18:0) + Water => Phosphate + DG(20:0/i-18:0/0:0); catalysed by Phosphatidate phosphatase LPIN1 (LPIN1)
5. Isotridecanoyl-CoA + DG(20:0/i-18:0/0:0) => Coenzyme A + TG(20:0/i-18:0/i-13:0); catalysed by Diacylglycerol O-acyltransferase 1 (DGAT1)

Linked pathways:
Glycolysis via Dihydroxyacetone phosphate

Proteins:
Glycerol-3-phosphate acyltransferase 1, mitochondrial (GPAM, Q9HCL2); Glycerol-3-phosphate dehydrogenase [NAD(+)], cytoplasmic (GPD1, P21695); 1-acyl-sn-glycerol-3-phosphate acyltransferase alpha (AGPAT1, Q99943); Diacylglycerol O-acyltransferase 1 (DGAT1, O75907); Phosphatidate phosphatase LPIN1 (LPIN1, Q14693)

Metabolites:
Coenzyme A; DG(20:0/i-18:0/0:0); Dihydroxyacetone phosphate; Eicosanoyl-CoA; Glycerol 3-phosphate; Hydrogen Ion; Isooctadecanoyl-CoA; Isotridecanoyl-CoA; LPA(20:0/0:0); NAD; NADH; PA(20:0/i-18:0); Phosphate; TG(20:0/i-18:0/i-13:0); Water

References:
PMID 18238778, PMID 21873652, PMID 16214399, PMID 8944226, PMID 24549054, PMID 7772607, PMID 14702039, PMID 17974005

Pathway: De Novo Triacylglycerol Biosynthesis TG(20:0/i-18:0/i-13:0) (SMP0034262, PW035164)